Metabolic pathways - Pseudoalteromonas rubra (part 7 of 8)
KEGG pathway prr01100
Organism: Pseudoalteromonas rubra (Prokaryotes > Bacteria > other Gammaproteobacteria > Pseudoalteromonas)
Genes are placed on KEGG's reference pathway by orthology. The organism may not use every step.

[Further reactions]
(S)-3-Methyl-2-oxopentanoic acid <=> [Dihydrolipoyllysine-residue (2-methylpropanoyl)transferase] S-(2-methylbutanoyl)dihydrolipoyllysine. (S)-3-Methyl-2-oxopentanoic acid + Enzyme N6-(lipoyl)lysine <=> [Dihydrolipoyllysine-residue (2-methylpropanoyl)transferase] S-(2-methylbutanoyl)dihydrolipoyllysine + CO2 (R04225, EC 1.2.4.4). Catalysed by 2-oxoisovalerate dehydrogenase E1 component subunit alpha: AT705_02430; 2-oxoisovalerate dehydrogenase E1 component subunit beta: AT705_02435.
(S)-2-Methylbutanoyl-CoA <=> [Dihydrolipoyllysine-residue (2-methylpropanoyl)transferase] S-(2-methylbutanoyl)dihydrolipoyllysine. (S)-2-Methylbutanoyl-CoA + Enzyme N6-(dihydrolipoyl)lysine <=> CoA + [Dihydrolipoyllysine-residue (2-methylpropanoyl)transferase] S-(2-methylbutanoyl)dihydrolipoyllysine (R03174, EC 2.3.1.168). Catalysed by 2-oxoisovalerate dehydrogenase E2 component (dihydrolipoyl transacylase): AT705_02440.
D-Fructose <=> D-Fructose 6-phosphate. ATP + D-Fructose <=> ADP + D-Fructose 6-phosphate (R00760, EC 2.7.1.4). Catalysed by fructokinase: AT705_22140.
D-Fructose 1-phosphate <=> Glycerone phosphate. D-Fructose 1-phosphate <=> Glycerone phosphate + D-Glyceraldehyde (R02568, EC 4.1.2.13). Catalysed by fructose-bisphosphate aldolase, class II: AT705_09400.
beta-D-Glucose <=> beta-D-Glucose 6-phosphate. ATP + beta-D-Glucose <=> ADP + beta-D-Glucose 6-phosphate (R01600, EC 2.7.1.2). Catalysed by glucokinase: AT705_01415; glucokinase: AT705_23935.
alpha-D-Glucose <=> Dextrin. Dextrin + H2O <=> D-Glucose + Dextrin (R01791, EC 3.2.1.3). Catalysed by glucoamylase: AT705_02195.
alpha-D-Glucose 6-phosphate <=> alpha-D-Glucose. Protein N(pi)-phospho-L-histidine + D-Glucose <=> Protein histidine + alpha-D-Glucose 6-phosphate (R02738, EC 2.7.1.199). Catalysed by sugar PTS system EIIA component: AT705_04520.
CTP <=> CMP. CTP + H2O <=> CMP + Diphosphate (R00515, EC 3.6.1.9, 3.6.1.-). Catalysed by nucleoside triphosphate diphosphatase: mazG; nucleoside triphosphate pyrophosphatase: AT705_13965.
CMP <=> Cytosine. CMP + H2O <=> Cytosine + D-Ribose 5-phosphate (R00510, EC 3.2.2.10). Catalysed by pyrimidine/purine-5'-nucleotide nucleosidase: AT705_21860.
CMP <=> Cytidine. CMP + H2O <=> Cytidine + Orthophosphate (R00511, EC 3.1.3.5, 3.1.3.-). Catalysed by 5'/3'-nucleotidase: AT705_09110; pyrimidine 5'-nucleotidase: AT705_10280; 5'-nucleotidase / UDP-sugar diphosphatase: ushA.
Cytidine <=> Uridine. Cytidine + H2O <=> Uridine + Ammonia (R01878, EC 3.5.4.5). Catalysed by cytidine deaminase: AT705_21490.
Uracil <=> Cytosine. Cytosine + H2O <=> Uracil + Ammonia (R00974, EC 3.5.4.1). Catalysed by cytosine/creatinine deaminase: AT705_03295.
Uracil <=> Pseudouridine 5'-phosphate. Uracil + D-Ribose 5-phosphate <=> Pseudouridine 5'-phosphate + H2O (R01055, EC 4.2.1.70). Catalysed by pseudouridylate synthase: AT705_17210.
CMP <=> Cytidine. ATP + Cytidine <=> ADP + CMP (R00513, EC 2.7.1.48). Catalysed by uridine kinase: AT705_24310.
CMP <=> Cytidine. UTP + Cytidine <=> UDP + CMP (R00516). Catalysed by uridine kinase: AT705_24310.
CMP <=> Cytidine. GTP + Cytidine <=> GDP + CMP (R00517, EC 2.7.1.48). Catalysed by uridine kinase: AT705_24310.
CMP <=> Cytidine. dATP + Cytidine <=> dADP + CMP (R01548). Catalysed by uridine kinase: AT705_24310.
CMP <=> Cytidine. dGTP + Cytidine <=> dGDP + CMP (R02091). Catalysed by uridine kinase: AT705_24310.
CMP <=> Cytidine. dCTP + Cytidine <=> dCDP + CMP (R02371). Catalysed by uridine kinase: AT705_24310.
CMP <=> Cytidine. dUTP + Cytidine <=> dUDP + CMP (R02372). Catalysed by uridine kinase: AT705_24310.
CDP <=> CMP. ATP + CMP <=> ADP + CDP (R00512, EC 2.7.4.25). Catalysed by CMP/dCMP kinase: AT705_03330.
dCTP <=> dUTP. dCTP + H2O <=> dUTP + Ammonia (R02325, EC 3.5.4.13). Catalysed by dCTP deaminase: AT705_04565.
dUDP <=> dUMP. ATP + dUMP <=> ADP + dUDP (R02098, EC 2.7.4.9). Catalysed by dTMP kinase: AT705_04615.
Glutaconyl-1-CoA <=> Crotonoyl-CoA. Glutaconyl-1-CoA <=> Crotonoyl-CoA + CO2 (R03028, EC 1.3.8.6, 7.2.4.5). Catalysed by carboxybiotin decarboxylase: AT705_07610.
L-Serine <=> D-Serine (R00589, EC 5.1.1.10). Catalysed by amino-acid racemase: AT705_21195.
L-Serine <=> Dehydroalanine. L-Serine <=> Dehydroalanine + H2O (R00590, EC 4.3.1.17). Catalysed by L-serine dehydratase: AT705_04915.
L-Serine <=> 5,10-Methylenetetrahydromethanopterin. L-Serine + 5,6,7,8-Tetrahydromethanopterin <=> 5,10-Methylenetetrahydromethanopterin + Glycine + H2O (R09099, EC 2.1.2.1). Catalysed by glycine hydroxymethyltransferase: glyA.
Chitin <=> N-Acetyl-D-glucosamine. Chitin + H2O <=> N-Acetyl-D-glucosamine + Chitin (R01206, EC 3.2.1.14). Catalysed by chitinase: AT705_01750, AT705_01965, AT705_03245, AT705_06050, AT705_22085.
N-Acetyl-D-glucosamine <=> N-Acetyl-alpha-D-glucosamine 1-phosphate. N-Acetyl-D-glucosamine + ATP <=> N-Acetyl-alpha-D-glucosamine 1-phosphate + ADP (R08968, EC 2.7.1.162, 2.7.1.-). Catalysed by N-acetylmuramate 1-kinase: AT705_06750.
Chitin <=> Chitobiose. Chitin + H2O <=> Chitobiose + Chitin (R02334, EC 3.2.1.14). Catalysed by chitinase: AT705_01750, AT705_01965, AT705_03245, AT705_06050, AT705_22085.
Chitobiose <=> N-Acetyl-D-glucosamine. Chitobiose + H2O <=> 2 N-Acetyl-D-glucosamine (R00022, EC 3.2.1.52). Catalysed by beta-N-acetylhexosaminidase: AT705_14380, AT705_24050; hexosaminidase: AT705_08170, AT705_10025, AT705_23940.
Uroporphyrinogen I <=> Coproporphyrinogen I. Uroporphyrinogen I <=> Coproporphyrinogen I + 4 CO2 (R04972, EC 4.1.1.37). Catalysed by uroporphyrinogen decarboxylase: hemE.
Heme <=> Heme O. Heme + H2O + trans,trans-Farnesyl diphosphate <=> Heme O + Diphosphate (R07411, EC 2.5.1.141). Catalysed by heme o synthase: AT705_13565.
Heme O <=> Heme A. Heme O + H2O + 2 Acceptor <=> Heme A + 2 Reduced acceptor (R07412, EC 1.17.99.9). Catalysed by heme a synthase: AT705_13560.
L-Proline <=> 1-Pyrroline-2-carboxylate. L-Proline + NAD+ <=> 1-Pyrroline-2-carboxylate + NADH + H+ (R01246, EC 1.5.1.49). Catalysed by 1-pyrroline-2-carboxylate reductase [NAD(P)H]: AT705_05440.
L-Proline <=> 1-Pyrroline-2-carboxylate. L-Proline + NADP+ <=> 1-Pyrroline-2-carboxylate + NADPH + H+ (R01249, EC 1.5.1.49). Catalysed by 1-pyrroline-2-carboxylate reductase [NAD(P)H]: AT705_05440.
Hydroxyproline <=> L-1-Pyrroline-3-hydroxy-5-carboxylate. Hydroxyproline + NAD+ <=> L-1-Pyrroline-3-hydroxy-5-carboxylate + NADH + H+ (R03291, EC 1.5.1.2). Catalysed by pyrroline-5-carboxylate reductase: AT705_15410.
Hydroxyproline <=> L-1-Pyrroline-3-hydroxy-5-carboxylate. Hydroxyproline + NADP+ <=> L-1-Pyrroline-3-hydroxy-5-carboxylate + NADPH + H+ (R03293, EC 1.5.1.2). Catalysed by pyrroline-5-carboxylate reductase: AT705_15410.
L-Proline <=> D-Proline (R01255, EC 5.1.1.4). Catalysed by proline racemase: AT705_05450.
alpha-D-Ribose 1-phosphate <=> D-Ribose 5-phosphate (R01057, EC 5.4.2.2, 5.4.2.7). Catalysed by phosphoglucomutase: AT705_02420; phosphopentomutase: AT705_24315.
UMP <=> UTP. UTP + H2O <=> UMP + Diphosphate (R00662, EC 3.6.1.9, 3.6.1.-). Catalysed by nucleoside triphosphate diphosphatase: mazG; nucleoside triphosphate pyrophosphatase: AT705_13965; UTP pyrophosphatase: AT705_05755.
UMP <=> Uridine. UMP + H2O <=> Uridine + Orthophosphate (R00963, EC 3.1.3.5, 3.1.3.-). Catalysed by 5'/3'-nucleotidase: AT705_09110; pyrimidine 5'-nucleotidase: AT705_10280; 5'-nucleotidase / UDP-sugar diphosphatase: ushA.
UMP <=> Uracil. UMP + Diphosphate <=> Uracil + 5-Phospho-alpha-D-ribose 1-diphosphate (R00966, EC 2.4.2.9). Catalysed by uracil phosphoribosyltransferase: upp (AT705_15335), AT705_17295.
UMP <=> Uridine. UTP + Uridine <=> UDP + UMP (R00967). Catalysed by uridine kinase: AT705_24310.
UMP <=> Uridine. GTP + Uridine <=> GDP + UMP (R00968, EC 2.7.1.48). Catalysed by uridine kinase: AT705_24310.
UMP <=> Uridine. ITP + Uridine <=> IDP + UMP (R00970). Catalysed by uridine kinase: AT705_24310.
UMP <=> Uridine. dGTP + Uridine <=> dGDP + UMP (R01880). Catalysed by uridine kinase: AT705_24310.
UMP <=> Uridine. dTTP + Uridine <=> dTDP + UMP (R02097). Catalysed by uridine kinase: AT705_24310.
UMP <=> Uridine. dCTP + Uridine <=> dCDP + UMP (R02327). Catalysed by uridine kinase: AT705_24310.
UMP <=> Uridine. dUTP + Uridine <=> dUDP + UMP (R02332). Catalysed by uridine kinase: AT705_24310.
UMP <=> Uracil. UMP + H2O <=> Uracil + D-Ribose 5-phosphate (R12955, EC 3.2.2.10). Catalysed by pyrimidine/purine-5'-nucleotide nucleosidase: AT705_21860.
Riboflavin <=> FMN. FMN + H2O <=> Riboflavin + Orthophosphate (R00548, EC 3.1.3.102, 3.1.3.2). Catalysed by tartrate-resistant acid phosphatase type 5: AT705_02990; FMN hydrolase / 5-amino-6-(5-phospho-D-ribitylamino)uracil phosphatase: AT705_12570.
Thiamin diphosphate <=> Thiamin monophosphate. Thiamin diphosphate + H2O <=> Thiamin monophosphate + Orthophosphate (R00615, EC 3.6.1.-). Catalysed by ribosome biogenesis GTPase / thiamine phosphate phosphatase: AT705_11690, AT705_13250.
Thiamin diphosphate <=> Thiamin triphosphate. Thiamin diphosphate + ADP <=> Thiamin triphosphate + AMP (R11319, EC 2.7.4.3). Catalysed by adenylate kinase: AT705_01460.
Inositol 1-phosphate <=> myo-Inositol. Inositol 1-phosphate + H2O <=> myo-Inositol + Orthophosphate (R01185, EC 3.1.3.25). Catalysed by myo-inositol-1(or 4)-monophosphatase: AT705_08690.
Menaquinone <=> Menaquinol. Menaquinone + H+ + NADH <=> Menaquinol + NAD+ (R02964, EC 1.6.5.2). Catalysed by NAD(P)H dehydrogenase (quinone): AT705_02370; NAD(P)H dehydrogenase (quinone): AT705_00275, AT705_20955; NAD(P)H dehydrogenase (quinone): AT705_23500.
2-Polyprenyl-6-methoxyphenol <=> 2-Polyprenyl-6-methoxy-1,4-benzoquinone. 2-Polyprenyl-6-methoxyphenol + Oxygen <=> 2-Polyprenyl-6-methoxy-1,4-benzoquinone + H2O (R08773, EC 1.14.13.-). Catalysed by 2-octaprenyl-6-methoxyphenol hydroxylase: AT705_17430.
2-Polyprenyl-6-methoxy-1,4-benzoquinone <=> 2-Polyprenyl-3-methyl-6-methoxy-1,4-benzoquinone. 2-Polyprenyl-6-methoxy-1,4-benzoquinone + S-Adenosyl-L-methionine <=> 2-Polyprenyl-3-methyl-6-methoxy-1,4-benzoquinone + S-Adenosyl-L-homocysteine (R08774). Catalysed by demethylmenaquinone methyltransferase / 2-methoxy-6-polyprenyl-1,4-benzoquinol methylase: ubiE.
2-Polyprenyl-3-methyl-6-methoxy-1,4-benzoquinone <=> 2-Polyprenyl-3-methyl-5-hydroxy-6-methoxy-1,4-benzoquinone. 2-Polyprenyl-3-methyl-6-methoxy-1,4-benzoquinone + Reduced acceptor + Oxygen <=> 2-Polyprenyl-3-methyl-5-hydroxy-6-methoxy-1,4-benzoquinone + Acceptor + H2O (R08775, EC 1.14.13.-). Catalysed by 3-demethoxyubiquinol 3-hydroxylase: AT705_16230.
Links Ubiquinol and Ubiquinone. 2 Ubiquinol + Oxygen + 4 H+ <=> 2 Ubiquinone + 2 H2O + 4 H+ (R11325, EC 7.1.1.7). Catalysed by cytochrome bd ubiquinol oxidase subunit I: AT705_22010, ubiquinol; cytochrome bd ubiquinol oxidase subunit II: AT705_22005.
meso-2,6-Diaminoheptanedioate <=> UDP-N-acetylmuramoyl-L-alanyl-gamma-D-glutamyl-meso-2,6-diaminopimelate. ATP + UDP-N-acetylmuramoyl-L-alanyl-D-glutamate + meso-2,6-Diaminoheptanedioate <=> ADP + Orthophosphate + UDP-N-acetylmuramoyl-L-alanyl-gamma-D-glutamyl-meso-2,6-diaminopimelate (R02788, EC 6.3.2.13). Catalysed by UDP-N-acetylmuramoyl-L-alanyl-D-glutamate--2,6-diaminopimelate ligase: AT705_10105.
UDP-N-acetylmuramoyl-L-alanyl-gamma-D-glutamyl-meso-2,6-diaminopimelate <=> UDP-N-acetylmuramoyl-L-alanyl-D-glutamyl-6-carboxy-L-lysyl-D-alanyl-D-alanine. ATP + UDP-N-acetylmuramoyl-L-alanyl-gamma-D-glutamyl-meso-2,6-diaminopimelate + D-Alanyl-D-alanine <=> ADP + Orthophosphate + UDP-N-acetylmuramoyl-L-alanyl-D-glutamyl-6-carboxy-L-lysyl-D-alanyl-D-alanine (R04617, EC 6.3.2.10). Catalysed by UDP-N-acetylmuramoyl-tripeptide--D-alanyl-D-alanine ligase: murF (AT705_10100).
UDP-N-acetylmuramoyl-L-alanyl-D-glutamyl-6-carboxy-L-lysyl-D-alanyl-D-alanine <=> Undecaprenyl-diphospho-N-acetylmuramoyl-L-alanyl-D-glutamyl-meso-2,6-diaminopimeloyl-D-alanyl-D-alanine. UDP-N-acetylmuramoyl-L-alanyl-D-glutamyl-6-carboxy-L-lysyl-D-alanyl-D-alanine + di-trans,poly-cis-Undecaprenyl phosphate <=> UMP + Undecaprenyl-diphospho-N-acetylmuramoyl-L-alanyl-D-glutamyl-meso-2,6-diaminopimeloyl-D-alanyl-D-alanine (R05630, EC 2.7.8.13). Catalysed by phospho-N-acetylmuramoyl-pentapeptide-transferase: AT705_10095.
Undecaprenyl-diphospho-N-acetylmuramoyl-L-alanyl-D-glutamyl-meso-2,6-diaminopimeloyl-D-alanyl-D-alanine <=> Undecaprenyl-diphospho-N-acetylmuramoyl-(N-acetylglucosamine)-L-alanyl-D-glutamyl-meso-2,6-diaminopimeloyl-D-alanyl-D-alanine. Undecaprenyl-diphospho-N-acetylmuramoyl-L-alanyl-D-glutamyl-meso-2,6-diaminopimeloyl-D-alanyl-D-alanine + UDP-N-acetyl-alpha-D-glucosamine <=> Undecaprenyl-diphospho-N-acetylmuramoyl-(N-acetylglucosamine)-L-alanyl-D-glutamyl-meso-2,6-diaminopimeloyl-D-alanyl-D-alanine + UDP (R05032, EC 2.4.1.227). Catalysed by UDP-N-acetylglucosamine--N-acetylmuramyl-(pentapeptide) pyrophosphoryl-undecaprenol N-acetylglucosamine transferase: murG (AT705_10080).
UDP-glucose <=> D-Glucose 1-phosphate. UDP-glucose + H2O <=> UMP + D-Glucose 1-phosphate (R00287, EC 3.6.1.9). Catalysed by nucleoside triphosphate diphosphatase: mazG.
Sucrose <=> D-Glucose + D-Fructose. Sucrose + H2O <=> D-Fructose + D-Glucose (R00801, EC 3.2.1.20). Catalysed by alpha-glucosidase: AT705_02170, AT705_13130.
alpha,alpha-Trehalose <=> D-Glucose. alpha,alpha-Trehalose + H2O <=> 2 D-Glucose (R00010, EC 3.2.1.28). Catalysed by alpha,alpha-trehalase: AT705_21270.
Cellobiose <=> D-Glucose. Cellobiose + H2O <=> 2 D-Glucose (R00306, EC 3.2.1.21). Catalysed by beta-glucosidase: AT705_21400.
Cellulose <=> Cellodextrin. Cellulose + H2O <=> Cellulose + Cellodextrin (R11307, EC 3.2.1.4). Catalysed by endoglucanase: AT705_23635.
Cellodextrin <=> Cellobiose. Cellodextrin + (n-2) H2O <=> (n-2) D-Glucose + Cellobiose (R02887, EC 3.2.1.21). Catalysed by beta-glucosidase: AT705_21400.
Cellodextrin <=> Cellobiose (R11308, EC 3.2.1.4). Catalysed by endoglucanase: AT705_23635.
beta-D-Glucoside <=> D-Glucose. beta-D-Glucoside + H2O <=> D-Glucose + ROH (R03527, EC 3.2.1.21). Catalysed by beta-glucosidase: AT705_21400.
O-Succinyl-L-homoserine <=> 2-Oxobutanoate. O-Succinyl-L-homoserine + H2O <=> 2-Oxobutanoate + Succinate + Ammonia (R00999, EC 2.5.1.48). Catalysed by cystathionine gamma-synthase: AT705_13025.
O-Succinyl-L-homoserine <=> L-Homocysteine. O-Succinyl-L-homoserine + Hydrogen sulfide <=> L-Homocysteine + Succinate (R01288, EC 2.5.1.48). Catalysed by cystathionine gamma-synthase: AT705_13025.
Indolepyruvate <=> Indole-3-acetaldehyde. Indolepyruvate <=> Indole-3-acetaldehyde + CO2 (R01974, EC 4.1.1.74). Catalysed by indolepyruvate decarboxylase: AT705_06545.
L-Formylkynurenine <=> Formylanthranilate. L-Formylkynurenine + H2O <=> Formylanthranilate + L-Alanine (R03936, EC 3.7.1.3). Catalysed by kynureninase: AT705_12400.
Anthranilate <=> L-Kynurenine. L-Kynurenine + H2O <=> Anthranilate + L-Alanine (R00987, EC 3.7.1.3). Catalysed by kynureninase: AT705_12400.
3-Hydroxyanthranilate <=> Cinnavalininate. 2 3-Hydroxyanthranilate + 4 Oxygen <=> Cinnavalininate + 2 Superoxide + 2 Hydrogen peroxide + 2 H+ (R02670, EC 1.11.1.21). Catalysed by catalase-peroxidase: AT705_19635.
Nicotinate D-ribonucleotide <=> Deamino-NAD+. Deamino-NAD+ + H2O <=> AMP + Nicotinate D-ribonucleotide (R03004, EC 3.6.1.22, 3.6.1.9). Catalysed by NAD+ diphosphatase: AT705_01515; nucleoside triphosphate diphosphatase: mazG.
Nicotinate D-ribonucleotide <=> Nicotinate D-ribonucleoside. Nicotinate D-ribonucleotide + H2O <=> Nicotinate D-ribonucleoside + Orthophosphate (R03346, EC 3.1.3.5). Catalysed by 5'/3'-nucleotidase: AT705_09110; 5'-nucleotidase / UDP-sugar diphosphatase: ushA.
Nicotinate D-ribonucleoside <=> Nicotinate. Nicotinate D-ribonucleoside + Orthophosphate <=> Nicotinate + alpha-D-Ribose 1-phosphate + H+ (R02295, EC 2.4.2.1). Catalysed by purine-nucleoside phosphorylase: deoD.
NAD+ <=> NADP+. ATP + NAD+ <=> ADP + NADP+ (R00104, EC 2.7.1.23). Catalysed by NAD+ kinase: ppnK (AT705_05775).
NAD+ <=> NADP+. NADPH + NAD+ <=> NADP+ + NADH (R00112, EC 1.6.1.1). Catalysed by NAD(P) transhydrogenase: AT705_13145.
dGDP <=> dGTP. dGTP + Pyruvate <=> dGDP + Phosphoenolpyruvate (R01858, EC 2.7.1.40). Catalysed by pyruvate kinase: AT705_03415.
dGDP <=> dGMP. ATP + dGMP <=> ADP + dGDP (R02090, EC 2.7.4.8). Catalysed by guanylate kinase: AT705_09515.
dCDP <=> dCMP. ATP + dCMP <=> ADP + dCDP (R01665, EC 2.7.4.25). Catalysed by CMP/dCMP kinase: AT705_03330.
4-Methyl-2-oxopentanoate <=> L-Leucine. L-Leucine + H2O + NAD+ <=> 4-Methyl-2-oxopentanoate + Ammonia + NADH + H+ (R01088, EC 1.4.1.9). Catalysed by leucine dehydrogenase: AT705_04895.
Links Enzyme N6-(lipoyl)lysine + 4-Methyl-2-oxopentanoate and [Dihydrolipoyllysine-residue (2-methylpropanoyl)transferase] S-(3-methylbutanoyl)dihydrolipoyllysine. 4-Methyl-2-oxopentanoate + Enzyme N6-(lipoyl)lysine <=> [Dihydrolipoyllysine-residue (2-methylpropanoyl)transferase] S-(3-methylbutanoyl)dihydrolipoyllysine + CO2 (R01702, EC 1.2.4.4). Catalysed by 2-oxoisovalerate dehydrogenase E1 component subunit alpha: AT705_02430; 2-oxoisovalerate dehydrogenase E1 component subunit beta: AT705_02435.
L-Alanine <=> Pyruvate. L-Alanine + NAD+ + H2O <=> Pyruvate + Ammonia + NADH + H+ (R00396, EC 1.4.1.1). Catalysed by alanine dehydrogenase: AT705_03110.
L-Alanine <=> D-Alanine (R00401, EC 5.1.1.1). Catalysed by alanine racemase: alr (AT705_13345).
L-Arginine <=> D-Arginine (R00567, EC 5.1.1.10). Catalysed by amino-acid racemase: AT705_21195.
Indole <=> L-Tryptophan. L-Serine + Indole <=> L-Tryptophan + H2O (R00674, EC 4.2.1.20). Catalysed by tryptophan synthase alpha chain: AT705_00955; tryptophan synthase beta chain: AT705_00960.
Pyridoxal phosphate <=> Pyridoxamine phosphate. Pyridoxamine phosphate + H2O + Oxygen <=> Pyridoxal phosphate + Ammonia + Hydrogen peroxide (R00277, EC 1.4.3.5). Catalysed by pyridoxamine 5'-phosphate oxidase: AT705_08575, AT705_22840.
D-Gluconic acid <=> D-Glucono-1,5-lactone. D-Glucono-1,5-lactone + H2O <=> D-Gluconic acid (R01519, EC 3.1.1.17). Catalysed by gluconolactonase: AT705_07165.
O-Phospho-L-serine <=> L-Cysteine. O-Phospho-L-serine + Hydrogen sulfide <=> L-Cysteine + Orthophosphate (R07274, EC 2.5.1.47). Catalysed by cysteine synthase: AT705_00440.
Tryptamine <=> Indole-3-acetaldehyde. Tryptamine + H2O + Oxygen <=> Indole-3-acetaldehyde + Ammonia + Hydrogen peroxide (R02173, EC 1.4.3.4). Catalysed by monoamine oxidase: AT705_03605, AT705_04370.
Thymidine <=> dTMP. ATP + Thymidine <=> ADP + dTMP (R01567, EC 2.7.1.21). Catalysed by thymidine kinase: AT705_21340.
dTTP <=> dTMP. dTTP + H2O <=> dTMP + Diphosphate (R11323, EC 3.6.1.9, 3.6.1.-). Catalysed by nucleoside triphosphate diphosphatase: mazG; nucleoside triphosphate pyrophosphatase: AT705_13965.
dTMP <=> Thymine. dTMP + H2O <=> Thymine + 2-Deoxy-D-ribose 1-phosphate (R12956, EC 3.2.2.10). Catalysed by pyrimidine/purine-5'-nucleotide nucleosidase: AT705_21860.
Thymidine <=> dTMP. dTMP + H2O <=> Thymidine + Orthophosphate (R01569, EC 3.1.3.5, 3.1.3.-). Catalysed by 5'/3'-nucleotidase: AT705_09110; pyrimidine 5'-nucleotidase: AT705_10280; 5'-nucleotidase / UDP-sugar diphosphatase: ushA.
Coenzyme F420 <=> Coenzyme F420-3. ATP + Coenzyme F420 + L-Glutamate <=> ADP + Coenzyme F420-3 + Orthophosphate (R09401, EC 6.3.2.32). Catalysed by gamma-F420-2:alpha-L-glutamate ligase: AT705_00405.
7,8-Diaminononanoate <=> 8-Amino-7-(carboxyamino)nonanoate. 7,8-Diaminononanoate + CO2 <=> 8-Amino-7-(carboxyamino)nonanoate (R12933, EC 6.3.3.3). Catalysed by dethiobiotin synthetase: bioD.
3-Hydroxypimeloyl-CoA <=> 3-Oxopimeloyl-CoA. 3-Hydroxypimeloyl-CoA + NAD+ <=> 3-Oxopimeloyl-CoA + NADH + H+ (R05305, EC 1.1.1.35). Catalysed by 3-hydroxyacyl-CoA dehydrogenase / enoyl-CoA hydratase / 3-hydroxybutyryl-CoA epimerase: fadJ; 3-hydroxyacyl-CoA dehydrogenase / enoyl-CoA hydratase / 3-hydroxybutyryl-CoA epimerase / enoyl-CoA isomerase: fadB.
3-Oxopimeloyl-CoA <=> Glutaryl-CoA. 3-Oxopimeloyl-CoA + CoA <=> Glutaryl-CoA + Acetyl-CoA (R05586, EC 2.3.1.16). Catalysed by acetyl-CoA acyltransferase: AT705_05350, fadA.
Biotin <=> Biotinyl-5'-AMP. ATP + Biotin <=> Diphosphate + Biotinyl-5'-AMP (R01074, EC 6.3.4.15). Catalysed by BirA family transcriptional regulator, biotin operon repressor / biotin---[acetyl-CoA-carboxylase] ligase: AT705_11340.
Biotinyl-5'-AMP <=> Holo-[carboxylase]. Biotinyl-5'-AMP + Apo-[carboxylase] <=> AMP + Holo-[carboxylase] (R05145, EC 6.3.4.15). Catalysed by BirA family transcriptional regulator, biotin operon repressor / biotin---[acetyl-CoA-carboxylase] ligase: AT705_11340.
HCO3- <=> CO2. HCO3- + H+ <=> CO2 + H2O (R10092, EC 4.2.1.1). Catalysed by carbonic anhydrase: AT705_10530.
Starch <=> alpha-D-Glucose. Starch + H2O <=> D-Glucose + Starch (R01790, EC 3.2.1.3). Catalysed by glucoamylase: AT705_02195.
Maltose <=> D-Glucose. Maltose + H2O <=> 2 D-Glucose (R00028, EC 3.2.1.20). Catalysed by alpha-glucosidase: AT705_02170, AT705_13130.
Maltose <=> D-Glucose. Amylose + n D-Glucose <=> n Maltose (R05196, EC 2.4.1.25). Catalysed by 4-alpha-glucanotransferase: AT705_21740.
Tetrahydrobiopterin <=> 4a-Hydroxytetrahydrobiopterin. L-Phenylalanine + Tetrahydrobiopterin + Oxygen <=> L-Tyrosine + 4a-Hydroxytetrahydrobiopterin (R07211, EC 1.14.16.1). Catalysed by phenylalanine-4-hydroxylase: phhA.
4a-Hydroxytetrahydrobiopterin <=> Dihydrobiopterin. 4a-Hydroxytetrahydrobiopterin <=> Dihydrobiopterin + H2O (R04734, EC 4.2.1.96). Catalysed by 4a-hydroxytetrahydrobiopterin dehydratase: AT705_16935.
Tetrahydrobiopterin <=> 7,8-Dihydrobiopterin. Tetrahydrobiopterin + NADP+ <=> 7,8-Dihydrobiopterin + NADPH + H+ (R11765, EC 1.5.1.3). Catalysed by dihydrofolate reductase: AT705_09585.
Naringenin <=> Naringenin 7-O-beta-D-glucoside. Naringenin 7-O-beta-D-glucoside + H2O <=> Naringenin + beta-D-Glucose (R13081, EC 3.2.1.21). Catalysed by beta-glucosidase: AT705_21400.
Tyramine <=> 4-Hydroxyphenylacetaldehyde. Tyramine + H2O + Oxygen <=> 4-Hydroxyphenylacetaldehyde + Ammonia + Hydrogen peroxide (R02382, EC 1.4.3.4). Catalysed by monoamine oxidase: AT705_03605, AT705_04370.
(S)-4-Hydroxymandelonitrile <=> Dhurrin. Dhurrin + H2O <=> (S)-4-Hydroxymandelonitrile + beta-D-Glucose (R10035, EC 3.2.1.21). Catalysed by beta-glucosidase: AT705_21400.
Reduced FMN <=> Prenylated FMNH2. Dimethylallyl phosphate + Reduced FMN <=> Prenylated FMNH2 + Orthophosphate (R11225, EC 2.5.1.129). Catalysed by flavin prenyltransferase: AT705_09470.
S-(Hydroxymethyl)glutathione <=> S-Formylglutathione. S-(Hydroxymethyl)glutathione + NAD+ <=> S-Formylglutathione + NADH + H+ (R06983, EC 1.1.1.284). Catalysed by S-(hydroxymethyl)glutathione dehydrogenase / alcohol dehydrogenase: AT705_01200, AT705_18625.
S-Formylglutathione <=> Formate. S-Formylglutathione + H2O <=> Formate + Glutathione (R00527, EC 3.1.2.12). Catalysed by S-formylglutathione hydrolase: AT705_01195.
Molybdoenzyme molybdenum cofactor <=> Cytidylyl molybdenum cofactor. Molybdoenzyme molybdenum cofactor + CTP <=> Cytidylyl molybdenum cofactor + Diphosphate (R11582, EC 2.7.7.76). Catalysed by molybdenum cofactor cytidylyltransferase: AT705_19355.
Dopamine <=> 3,4-Dihydroxyphenylacetaldehyde. Dopamine + H2O + Oxygen <=> 3,4-Dihydroxyphenylacetaldehyde + Ammonia + Hydrogen peroxide (R04300, EC 1.4.3.4). Catalysed by monoamine oxidase: AT705_03605, AT705_04370.
3-Methoxytyramine <=> 3-Methoxy-4-hydroxyphenylacetaldehyde. 3-Methoxytyramine + H2O + Oxygen <=> 3-Methoxy-4-hydroxyphenylacetaldehyde + Hydrogen peroxide + Ammonia (R04890, EC 1.4.3.4). Catalysed by monoamine oxidase: AT705_03605, AT705_04370.
5-Oxoproline <=> L-Glutamate. ATP + 5-Oxoproline + 2 H2O <=> ADP + Orthophosphate + L-Glutamate (R00251, EC 3.5.2.9). Catalysed by 5-oxoprolinase (ATP-hydrolysing) subunit A: AT705_24040; 5-oxoprolinase (ATP-hydrolysing) subunit B: AT705_01385; 5-oxoprolinase (ATP-hydrolysing) subunit C: AT705_01380.
Propanoate <=> Propanoyl-CoA. ATP + Propanoate + CoA <=> AMP + Diphosphate + Propanoyl-CoA (R00925, EC 6.2.1.1, 6.2.1.17). Catalysed by acetyl-CoA synthetase: AT705_15040; propionyl-CoA synthetase: prpE (AT705_01815).
Propanoate <=> Propanoyl phosphate. ATP + Propanoate <=> ADP + Propanoyl phosphate (R01353, EC 2.7.2.1). Catalysed by acetate kinase: AT705_04505.
D-Tagatose 6-phosphate <=> D-Tagatose 1,6-bisphosphate. D-Tagatose 6-phosphate + ATP <=> D-Tagatose 1,6-bisphosphate + ADP (R03236, EC 2.7.1.11). Catalysed by 6-phosphofructokinase 1: AT705_06720.
D-Tagatose 6-phosphate <=> D-Tagatose 1,6-bisphosphate. CTP + D-Tagatose 6-phosphate <=> CDP + D-Tagatose 1,6-bisphosphate (R03237, EC 2.7.1.11). Catalysed by 6-phosphofructokinase 1: AT705_06720.
D-Tagatose 6-phosphate <=> D-Tagatose 1,6-bisphosphate. UTP + D-Tagatose 6-phosphate <=> UDP + D-Tagatose 1,6-bisphosphate (R03238, EC 2.7.1.11). Catalysed by 6-phosphofructokinase 1: AT705_06720.
D-Tagatose 6-phosphate <=> D-Tagatose 1,6-bisphosphate. ITP + D-Tagatose 6-phosphate <=> IDP + D-Tagatose 1,6-bisphosphate (R03239, EC 2.7.1.11). Catalysed by 6-phosphofructokinase 1: AT705_06720.
myo-Inositol 4-phosphate <=> myo-Inositol. myo-Inositol 4-phosphate + H2O <=> myo-Inositol + Orthophosphate (R01186, EC 3.1.3.25). Catalysed by myo-inositol-1(or 4)-monophosphatase: AT705_08690.
N-Carbamoylputrescine <=> Putrescine. N-Carbamoylputrescine + H2O <=> Putrescine + CO2 + Ammonia (R01152, EC 3.5.1.53). Catalysed by N-carbamoylputrescine amidase: AT705_03135.
Putrescine <=> N-Acetylputrescine. Acetyl-CoA + Putrescine <=> CoA + N-Acetylputrescine (R01154, EC 2.3.1.57). Catalysed by diamine N-acetyltransferase: AT705_22760.
L-Noradrenaline <=> 3,4-Dihydroxymandelaldehyde. L-Noradrenaline + H2O + Oxygen <=> 3,4-Dihydroxymandelaldehyde + Ammonia + Hydrogen peroxide (R02532, EC 1.4.3.4). Catalysed by monoamine oxidase: AT705_03605, AT705_04370.
3,4-Dihydroxymandelaldehyde <=> L-Adrenaline. L-Adrenaline + H2O + Oxygen <=> 3,4-Dihydroxymandelaldehyde + Methylamine + Hydrogen peroxide (R02919, EC 1.4.3.4). Catalysed by monoamine oxidase: AT705_03605, AT705_04370.
L-Metanephrine <=> 3-Methoxy-4-hydroxyphenylglycolaldehyde. L-Metanephrine + H2O + Oxygen <=> 3-Methoxy-4-hydroxyphenylglycolaldehyde + Hydrogen peroxide + Methylamine (R04894, EC 1.4.3.4). Catalysed by monoamine oxidase: AT705_03605, AT705_04370.
3,4-Dihydroxymandelaldehyde <=> 3,4-Dihydroxyphenylethyleneglycol. 3,4-Dihydroxyphenylethyleneglycol + NAD+ <=> 3,4-Dihydroxymandelaldehyde + NADH + H+ (R04880, EC 1.1.1.1). Catalysed by S-(hydroxymethyl)glutathione dehydrogenase / alcohol dehydrogenase: AT705_01200, AT705_18625; alcohol dehydrogenase, propanol-preferring: AT705_21005.
L-Normetanephrine <=> 3-Methoxy-4-hydroxyphenylglycolaldehyde. L-Normetanephrine + H2O + Oxygen <=> 3-Methoxy-4-hydroxyphenylglycolaldehyde + Ammonia + Hydrogen peroxide (R04893, EC 1.4.3.4). Catalysed by monoamine oxidase: AT705_03605, AT705_04370.
Creatinine <=> N-Methylhydantoin. Creatinine + H2O <=> N-Methylhydantoin + Ammonia (R02922, EC 3.5.4.21). Catalysed by cytosine/creatinine deaminase: AT705_03295.
L-Glutamate 5-semialdehyde <=> L-Glutamate. L-Glutamate 5-semialdehyde + NAD+ + H2O <=> L-Glutamate + NADH + H+ (R00245, EC 1.2.1.88). Catalysed by RHH-type transcriptional regulator, proline utilization regulon repressor / proline dehydrogenase / delta 1-pyrroline-5-carboxylate dehydrogenase: putA.
3'-Phosphoadenylyl sulfate <=> Adenylyl sulfate. 3'-Phosphoadenylyl sulfate + H2O <=> Adenylyl sulfate + Orthophosphate (R00508, EC 3.1.3.7). Catalysed by 3'(2'), 5'-bisphosphate nucleotidase: AT705_11240, AT705_13395.
UDP-L-arabinose <=> UDP-L-arabinofuranose (R09009, EC 5.4.99.9). Catalysed by UDP-galactopyranose mutase: AT705_23650.
sn-Glycerol 3-phosphate <=> Glycerone phosphate. sn-Glycerol 3-phosphate + NAD+ <=> Glycerone phosphate + NADH + H+ (R00842, EC 1.1.1.94). Catalysed by glycerol-3-phosphate dehydrogenase (NAD(P)+): AT705_09290.
sn-Glycerol 3-phosphate <=> Glycerone phosphate. sn-Glycerol 3-phosphate + NADP+ <=> Glycerone phosphate + NADPH + H+ (R00844, EC 1.1.1.94). Catalysed by glycerol-3-phosphate dehydrogenase (NAD(P)+): AT705_09290.
sn-Glycerol 3-phosphate <=> 1-Acyl-sn-glycerol 3-phosphate. Acyl phosphate + sn-Glycerol 3-phosphate <=> 1-Acyl-sn-glycerol 3-phosphate + Orthophosphate (R12241, EC 2.3.1.275). Catalysed by acyl phosphate:glycerol-3-phosphate acyltransferase: AT705_15745.
1-Organyl-2-lyso-sn-glycero-3-phosphocholine <=> 1-Radyl-2-acyl-sn-glycero-3-phosphocholine. 1-Radyl-2-acyl-sn-glycero-3-phosphocholine + H2O <=> 1-Organyl-2-lyso-sn-glycero-3-phosphocholine + Carboxylate (R07387, EC 3.1.1.4). Catalysed by phospholipase A1/A2: AT705_10615.
1,2-Diacyl-sn-glycerol <=> 3-D-Glucosyl-1,2-diacylglycerol. UDP-glucose + 1,2-Diacyl-sn-glycerol <=> UDP + 3-D-Glucosyl-1,2-diacylglycerol (R02689, EC 2.4.1.315). Catalysed by processive 1,2-diacylglycerol beta-glucosyltransferase: AT705_22950.
